Biosynthesis of ansamycins in Chlamydia trachomatis L2/25667R
Subsystem of Path2Models BMID000000142143, a genome-scale metabolic model of Chlamydia trachomatis L2/25667R. It holds 1 reaction and 1 gene.
The model assigns no subsystems; reactions are grouped by the KEGG pathway of their KEGG reaction, so a group may be only a fragment of its pathway. Arrows are two-way because the pipeline did not curate directions.

1. sedoheptulose-7-phosphate:D-glyceraldehyde-3-phosphate glycolaldehydetransferase (MNXR60191_i), EC 2.2.1.-, 2.2.1.1
   sedoheptulose 7-phosphate(2-) + 1-deoxy-1-imino-D-erythrose 4-phosphate <=> 3-amino-3-deoxy-D-fructose 6-phosphate + D-ribose 5-phosphate  (intracellular)
   Genes: L225667R_00799